A KEGG organism pathway
Organism: Pectobacterium odoriferum (Prokaryotes > Bacteria > Enterobacteria > Pectobacterium) (part 3 of 8)
Projected from a reference pathway through KEGG orthologs, so not all of it need apply to this organism.

## Reaction sequence 18 (genes listed for only part of it)
Step 2: UDP-3-O-(3-hydroxytetradecanoyl)-N-acetylglucosamine <=> UDP-3-O-(3-hydroxytetradecanoyl)-D-glucosamine. UDP-3-O-(3-hydroxytetradecanoyl)-N-acetylglucosamine + H2O <=> UDP-3-O-(3-hydroxytetradecanoyl)-D-glucosamine + Acetate (R04587, EC 3.5.1.108). Catalysed by UDP-3-O-[3-hydroxymyristoyl] N-acetylglucosamine deacetylase: lpxC (BCS7_17965).
Step 3: UDP-3-O-(3-hydroxytetradecanoyl)-D-glucosamine <=> UDP-2,3-bis(3-hydroxytetradecanoyl)glucosamine. UDP-3-O-(3-hydroxytetradecanoyl)-D-glucosamine + (3R)-3-Hydroxytetradecanoyl-[acyl-carrier protein] <=> UDP-2,3-bis(3-hydroxytetradecanoyl)glucosamine + Acyl-carrier protein (R04550, EC 2.3.1.191). Catalysed by UDP-3-O-[3-hydroxymyristoyl] glucosamine N-acyltransferase: lpxD (BCS7_05050).
Step 4: UDP-2,3-bis(3-hydroxytetradecanoyl)glucosamine <=> Lipid X. UDP-2,3-bis(3-hydroxytetradecanoyl)glucosamine + H2O <=> UMP + Lipid X (R04549, EC 3.6.1.54). Catalysed by UDP-2,3-diacylglucosamine hydrolase: BCS7_14940.
Step 5: UDP-2,3-bis(3-hydroxytetradecanoyl)glucosamine + Lipid X <=> Lipid A disaccharide. UDP-2,3-bis(3-hydroxytetradecanoyl)glucosamine + Lipid X <=> UDP + Lipid A disaccharide (R04606, EC 2.4.1.182). Catalysed by lipid-A-disaccharide synthase: lpxB (BCS7_05065).
Step 6: Lipid A disaccharide <=> 2,3,2'3'-Tetrakis(3-hydroxytetradecanoyl)-D-glucosaminyl-1,6-beta-D-glucosamine 1,4'-bisphosphate. ATP + Lipid A disaccharide <=> ADP + 2,3,2'3'-Tetrakis(3-hydroxytetradecanoyl)-D-glucosaminyl-1,6-beta-D-glucosamine 1,4'-bisphosphate (R04657, EC 2.7.1.130). Catalysed by tetraacyldisaccharide 4'-kinase: lpxK (BCS7_08860).
Step 7: 2,3,2'3'-Tetrakis(3-hydroxytetradecanoyl)-D-glucosaminyl-1,6-beta-D-glucosamine 1,4'-bisphosphate <=> 3-Deoxy-D-manno-octulosonyl-lipid IV(A). 2,3,2'3'-Tetrakis(3-hydroxytetradecanoyl)-D-glucosaminyl-1,6-beta-D-glucosamine 1,4'-bisphosphate + CMP-3-deoxy-D-manno-octulosonate <=> 3-Deoxy-D-manno-octulosonyl-lipid IV(A) + CMP (R04658, EC 2.4.99.12). Catalysed by 3-deoxy-D-manno-octulosonic-acid transferase: BCS7_00575.
Step 8: 3-Deoxy-D-manno-octulosonyl-lipid IV(A) <=> KDO2-lipid IVA. 3-Deoxy-D-manno-octulosonyl-lipid IV(A) + CMP-3-deoxy-D-manno-octulosonate <=> KDO2-lipid IVA + CMP (R05074, EC 2.4.99.13). Catalysed by 3-deoxy-D-manno-octulosonic-acid transferase: BCS7_00575.
Step 9: KDO2-lipid IVA <=> Lauroyl-KDO2-lipid IV(A). Reaction R05146. No gene is listed for this step.
Step 10: Lauroyl-KDO2-lipid IV(A) <=> KDO2-lipid A. Reaction R05075. No gene is listed for this step.

## Reaction sequence 19
Step 1: Oxaloacetate <=> Phosphoenolpyruvate. ATP + Oxaloacetate <=> ADP + Phosphoenolpyruvate + CO2 (R00341, EC 4.1.1.49). Catalysed by phosphoenolpyruvate carboxykinase (ATP): BCS7_19445.
Step 2: Phosphoenolpyruvate <=> 2-Phospho-D-glycerate. 2-Phospho-D-glycerate <=> Phosphoenolpyruvate + H2O (R00658, EC 4.2.1.11). Catalysed by enolase 1/2/3: eno (BCS7_17060).
Step 3: 2-Phospho-D-glycerate <=> 3-Phospho-D-glycerate (R01518, EC 5.4.2.11). Catalysed by 2,3-bisphosphoglycerate-dependent phosphoglycerate mutase: gpmA (BCS7_06475); 2,3-bisphosphoglycerate-dependent phosphoglycerate mutase: BCS7_18385.
Step 4: 3-Phospho-D-glycerate <=> 3-Phospho-D-glyceroyl phosphate. ATP + 3-Phospho-D-glycerate <=> ADP + 3-Phospho-D-glyceroyl phosphate (R01512, EC 2.7.2.3). Catalysed by phosphoglycerate kinase: BCS7_18460.
Step 5: 3-Phospho-D-glyceroyl phosphate <=> D-Glyceraldehyde 3-phosphate. D-Glyceraldehyde 3-phosphate + Orthophosphate + NAD+ <=> 3-Phospho-D-glyceroyl phosphate + NADH + H+ (R01061, EC 1.2.1.12). Catalysed by glyceraldehyde 3-phosphate dehydrogenase (phosphorylating): BCS7_10145.
Step 6: D-Glyceraldehyde 3-phosphate <=> Glycerone phosphate (R01015, EC 5.3.1.1). Catalysed by triosephosphate isomerase (TIM): BCS7_20415.
Step 7: Glycerone phosphate + D-Glyceraldehyde 3-phosphate <=> D-Fructose 1,6-bisphosphate. D-Fructose 1,6-bisphosphate <=> Glycerone phosphate + D-Glyceraldehyde 3-phosphate (R01068, EC 4.1.2.13). Catalysed by fructose-bisphosphate aldolase, class II: BCS7_18455.
Step 8: D-Fructose 1,6-bisphosphate <=> D-Fructose 6-phosphate. D-Fructose 1,6-bisphosphate + H2O <=> D-Fructose 6-phosphate + Orthophosphate (R00762, EC 3.1.3.11). Catalysed by fructose-1,6-bisphosphatase II: BCS7_20395; fructose-1,6-bisphosphatase I: BCS7_18530.

## Reaction sequence 20
Step 1: L-Glutamyl-tRNA(Glu) <=> (S)-4-Amino-5-oxopentanoate. L-Glutamyl-tRNA(Glu) + NADPH + H+ <=> (S)-4-Amino-5-oxopentanoate + tRNA(Glu) + NADP+ (R04109, EC 1.2.1.70). Catalysed by glutamyl-tRNA reductase: hemA (BCS7_10795).
Step 2: (S)-4-Amino-5-oxopentanoate <=> 5-Aminolevulinate. 5-Aminolevulinate <=> (S)-4-Amino-5-oxopentanoate (R02272, EC 5.4.3.8). Catalysed by glutamate-1-semialdehyde 2,1-aminomutase: BCS7_15735.
Step 3: 5-Aminolevulinate <=> Porphobilinogen. 2 5-Aminolevulinate <=> Porphobilinogen + 2 H2O (R00036, EC 4.2.1.24). Catalysed by porphobilinogen synthase: BCS7_00815.
Step 4: Porphobilinogen <=> Hydroxymethylbilane. 4 Porphobilinogen + H2O <=> Hydroxymethylbilane + 4 Ammonia (R00084, EC 2.5.1.61). Catalysed by hydroxymethylbilane synthase: hemC (BCS7_19890).
Step 5: Hydroxymethylbilane <=> Uroporphyrinogen III. Hydroxymethylbilane <=> Uroporphyrinogen III + H2O (R03165, EC 4.2.1.75). Catalysed by uroporphyrinogen-III synthase: hemD (BCS7_19895).
Step 6: Uroporphyrinogen III <=> Precorrin 2. 2 S-Adenosyl-L-methionine + Uroporphyrinogen III <=> 2 S-Adenosyl-L-homocysteine + Precorrin 2 (R03194, EC 2.1.1.107). Catalysed by uroporphyrin-III C-methyltransferase / precorrin-2 dehydrogenase / sirohydrochlorin ferrochelatase: BCS7_16965, cysG (BCS7_19325); uroporphyrin-III C-methyltransferase: BCS7_13955; uroporphyrin-III C-methyltransferase: BCS7_19900.
Step 7: Precorrin 2 <=> Sirohydrochlorin. Precorrin 2 + NAD+ <=> Sirohydrochlorin + NADH + H+ (R03947, EC 1.3.1.76). Catalysed by uroporphyrin-III C-methyltransferase / precorrin-2 dehydrogenase / sirohydrochlorin ferrochelatase: BCS7_16965, cysG.
Step 8: Sirohydrochlorin <=> Siroheme. Siroheme + 2 H+ <=> Fe2+ + Sirohydrochlorin (R02864, EC 4.99.1.4). Catalysed by uroporphyrin-III C-methyltransferase / precorrin-2 dehydrogenase / sirohydrochlorin ferrochelatase: BCS7_16965, cysG.

## Reaction sequence 21
Step 1: Chorismate <=> 4-Hydroxybenzoate. Reaction R01302 (BCS7_02605), as in step 1 of reaction sequence 15.
Step 2: 4-Hydroxybenzoate + all-trans-Polyprenyl diphosphate <=> 4-Hydroxy-3-polyprenylbenzoate. Reaction R05000 (ubiA), as in step 2 of reaction sequence 15.
Step 3: 4-Hydroxy-3-polyprenylbenzoate <=> 2-Polyprenylphenol. Reaction R04985 (BCS7_00825, BCS7_14255), as in step 3 of reaction sequence 15.
Step 4: 2-Polyprenylphenol <=> 2-Polyprenyl-6-hydroxyphenol. 2-Polyprenylphenol + Prephenate + Acceptor <=> 2-Polyprenyl-6-hydroxyphenol + Phenylpyruvate + CO2 + Reduced acceptor (R13439, EC 1.97.1.15). Catalysed by 2-(all-trans-polyprenyl)phenol 6-hydroxylase (prephenate) UbiU: BCS7_03050; 2-(all-trans-polyprenyl)phenol 6-hydroxylase (prephenate) UbiV: BCS7_03045.
Step 5: 2-Polyprenyl-6-hydroxyphenol <=> 2-Polyprenyl-6-methoxyphenol. Reaction R08769 (BCS7_05725), as in step 5 of reaction sequence 15.
Step 6: 2-Polyprenyl-6-methoxyphenol <=> 2-Methoxy-6-all-trans-polyprenyl-1,4-benzoquinol. 2-Polyprenyl-6-methoxyphenol + Prephenate + Acceptor <=> 2-Methoxy-6-all-trans-polyprenyl-1,4-benzoquinol + Phenylpyruvate + CO2 + Reduced acceptor (R13440, EC 1.97.1.15). Catalysed by 2-(all-trans-polyprenyl)phenol 6-hydroxylase (prephenate) UbiU: BCS7_03050; 2-(all-trans-polyprenyl)phenol 6-hydroxylase (prephenate) UbiV: BCS7_03045.
Step 7: 2-Methoxy-6-all-trans-polyprenyl-1,4-benzoquinol <=> 5-Methoxy-2-methyl-3-(all-trans-polyprenyl)benzene-1,4-diol. Reaction R09737 (ubiE), as in step 7 of reaction sequence 15.
Step 8: 5-Methoxy-2-methyl-3-(all-trans-polyprenyl)benzene-1,4-diol <=> 3-Demethylubiquinol. 5-Methoxy-2-methyl-3-(all-trans-polyprenyl)benzene-1,4-diol + Prephenate + Acceptor <=> 3-Demethylubiquinol + Phenylpyruvate + CO2 + Reduced acceptor (R13441, EC 1.97.1.15). Catalysed by 2-(all-trans-polyprenyl)phenol 6-hydroxylase (prephenate) UbiU: BCS7_03050; 2-(all-trans-polyprenyl)phenol 6-hydroxylase (prephenate) UbiV: BCS7_03045.
Step 9: 3-Demethylubiquinol <=> Ubiquinol. Reaction R12657 (BCS7_05725), as in step 9 of reaction sequence 15.

## Reaction sequence 22
Step 1: GTP <=> Formamidopyrimidine nucleoside triphosphate. Reaction R00428 (folE), as in step 1 of reaction sequence 3.
Step 2: Formamidopyrimidine nucleoside triphosphate <=> 2,5-Diaminopyrimidine nucleoside triphosphate. Reaction R05046 (folE), as in step 2 of reaction sequence 3.
Step 3: 2,5-Diaminopyrimidine nucleoside triphosphate <=> 2,5-Diamino-6-(5'-triphosphoryl-3',4'-trihydroxy-2'-oxopentyl)-amino-4-oxopyrimidine. Reaction R05048 (folE), as in step 3 of reaction sequence 3.
Step 4: 2,5-Diamino-6-(5'-triphosphoryl-3',4'-trihydroxy-2'-oxopentyl)-amino-4-oxopyrimidine <=> 7,8-Dihydroneopterin 3'-triphosphate. Reaction R04639 (folE), as in step 4 of reaction sequence 3.
Step 5: 7,8-Dihydroneopterin 3'-triphosphate <=> 6-Carboxy-5,6,7,8-tetrahydropterin. 7,8-Dihydroneopterin 3'-triphosphate + H2O <=> 6-Carboxy-5,6,7,8-tetrahydropterin + Acetaldehyde + Triphosphate (R09959, EC 4.1.2.50). Catalysed by 6-pyruvoyltetrahydropterin/6-carboxytetrahydropterin synthase: BCS7_17015.
Step 6: 6-Carboxy-5,6,7,8-tetrahydropterin <=> 7-Carboxy-7-carbaguanine. 6-Carboxy-5,6,7,8-tetrahydropterin <=> 7-Carboxy-7-carbaguanine + Ammonia (R10002, EC 4.3.99.3). Catalysed by 7-carboxy-7-deazaguanine synthase: BCS7_17020.
Step 7: 7-Carboxy-7-carbaguanine <=> 7-Cyano-7-carbaguanine. 2 ATP + Ammonia + 7-Carboxy-7-carbaguanine <=> 2 AMP + 2 Diphosphate + 7-Cyano-7-carbaguanine (R09978, EC 6.3.4.20). Catalysed by 7-cyano-7-deazaguanine synthase: BCS7_05505.
Step 8: 7-Cyano-7-carbaguanine <=> 7-Aminomethyl-7-carbaguanine. 7-Aminomethyl-7-carbaguanine + 2 NADP+ <=> 7-Cyano-7-carbaguanine + 2 NADPH + 2 H+ (R07605, EC 1.7.1.13). Catalysed by 7-cyano-7-deazaguanine reductase: queF (BCS7_04955).

## Reaction sequence 23
Step 1: Phosphoenolpyruvate + D-Erythrose 4-phosphate <=> 2-Dehydro-3-deoxy-D-arabino-heptonate 7-phosphate. Phosphoenolpyruvate + D-Erythrose 4-phosphate + H2O <=> 2-Dehydro-3-deoxy-D-arabino-heptonate 7-phosphate + Orthophosphate (R01826, EC 2.5.1.54). Catalysed by 3-deoxy-7-phosphoheptulonate synthase: BCS7_06470, BCS7_12325, BCS7_16000.
Step 2: 2-Dehydro-3-deoxy-D-arabino-heptonate 7-phosphate <=> 3-Dehydroquinate. 2-Dehydro-3-deoxy-D-arabino-heptonate 7-phosphate <=> 3-Dehydroquinate + Orthophosphate (R03083, EC 4.2.3.4). Catalysed by 3-dehydroquinate synthase: aroB (BCS7_19380).
Step 3: 3-Dehydroquinate <=> 3-Dehydroshikimate. 3-Dehydroquinate <=> 3-Dehydroshikimate + H2O (R03084, EC 4.2.1.10). Catalysed by 3-dehydroquinate dehydratase II: BCS7_01295.
Step 4: 3-Dehydroshikimate <=> Shikimate. Shikimate + NADP+ <=> 3-Dehydroshikimate + NADPH + H+ (R02413, EC 1.1.1.25). Catalysed by shikimate dehydrogenase: BCS7_18870.
Step 5: Shikimate <=> Shikimate 3-phosphate. ATP + Shikimate <=> ADP + Shikimate 3-phosphate (R02412, EC 2.7.1.71). Catalysed by shikimate kinase: BCS7_05240, aroK (BCS7_19385).
Step 6: Shikimate 3-phosphate <=> 5-O-(1-Carboxyvinyl)-3-phosphoshikimate. Phosphoenolpyruvate + Shikimate 3-phosphate <=> Orthophosphate + 5-O-(1-Carboxyvinyl)-3-phosphoshikimate (R03460, EC 2.5.1.19). Catalysed by 3-phosphoshikimate 1-carboxyvinyltransferase: BCS7_08675.
Step 7: 5-O-(1-Carboxyvinyl)-3-phosphoshikimate <=> Chorismate. 5-O-(1-Carboxyvinyl)-3-phosphoshikimate <=> Chorismate + Orthophosphate (R01714, EC 4.2.3.5). Catalysed by chorismate synthase: BCS7_14350.

## Reaction sequence 24
Step 1: D-Fructose 6-phosphate <=> D-Glucosamine 6-phosphate. L-Glutamine + D-Fructose 6-phosphate <=> L-Glutamate + D-Glucosamine 6-phosphate (R00768, EC 2.6.1.16). Catalysed by glutamine---fructose-6-phosphate transaminase (isomerizing): BCS7_21370.
Step 2: D-Glucosamine 6-phosphate <=> alpha-D-Glucosamine 1-phosphate. alpha-D-Glucosamine 1-phosphate <=> D-Glucosamine 6-phosphate (R02060, EC 5.4.2.10). Catalysed by phosphoglucosamine mutase: glmM (BCS7_02905).
Step 3: alpha-D-Glucosamine 1-phosphate <=> N-Acetyl-alpha-D-glucosamine 1-phosphate. Acetyl-CoA + alpha-D-Glucosamine 1-phosphate <=> CoA + N-Acetyl-alpha-D-glucosamine 1-phosphate (R05332, EC 2.3.1.157). Catalysed by bifunctional UDP-N-acetylglucosamine pyrophosphorylase / glucosamine-1-phosphate N-acetyltransferase: glmU (BCS7_21375).
Step 4: N-Acetyl-alpha-D-glucosamine 1-phosphate <=> UDP-N-acetyl-alpha-D-glucosamine. UTP + N-Acetyl-alpha-D-glucosamine 1-phosphate <=> Diphosphate + UDP-N-acetyl-alpha-D-glucosamine (R00416, EC 2.7.7.23). Catalysed by bifunctional UDP-N-acetylglucosamine pyrophosphorylase / glucosamine-1-phosphate N-acetyltransferase: glmU.
Step 5: UDP-N-acetyl-alpha-D-glucosamine <=> UDP-N-acetyl-3-(1-carboxyvinyl)-D-glucosamine. Phosphoenolpyruvate + UDP-N-acetyl-alpha-D-glucosamine <=> UDP-N-acetyl-3-(1-carboxyvinyl)-D-glucosamine + Orthophosphate (R00660, EC 2.5.1.7). Catalysed by UDP-N-acetylglucosamine 1-carboxyvinyltransferase: BCS7_01485.
Step 6: UDP-N-acetyl-3-(1-carboxyvinyl)-D-glucosamine <=> UDP-N-acetylmuramate. UDP-N-acetylmuramate + NAD+ <=> UDP-N-acetyl-3-(1-carboxyvinyl)-D-glucosamine + NADH + H+ (R03191, EC 1.3.1.98). Catalysed by UDP-N-acetylmuramate dehydrogenase: murB (BCS7_00890). Alternatively: UDP-N-acetylmuramate + NADP+ <=> UDP-N-acetyl-3-(1-carboxyvinyl)-D-glucosamine + NADPH + H+ (R03192, EC 1.3.1.98). Catalysed by UDP-N-acetylmuramate dehydrogenase: murB.

## Reaction sequence 25
Step 1: L-Glutamine <=> Carbamoyl phosphate. 2 ATP + L-Glutamine + HCO3- + H2O <=> 2 ADP + Orthophosphate + L-Glutamate + Carbamoyl phosphate (R00575, EC 6.3.5.5). Catalysed by carbamoyl-phosphate synthase large subunit: carB (BCS7_18255); carbamoyl-phosphate synthase small subunit: BCS7_18260.
Step 2: Carbamoyl phosphate <=> N-Carbamoyl-L-aspartate. Carbamoyl phosphate + L-Aspartate <=> Orthophosphate + N-Carbamoyl-L-aspartate (R01397, EC 2.1.3.2). Catalysed by aspartate carbamoyltransferase catalytic subunit: BCS7_01950; aspartate carbamoyltransferase regulatory subunit: BCS7_01945.
Step 3: N-Carbamoyl-L-aspartate <=> (S)-Dihydroorotate. (S)-Dihydroorotate + H2O <=> N-Carbamoyl-L-aspartate (R01993, EC 3.5.2.3). Catalysed by dihydroorotase: BCS7_12600.
Step 4: (S)-Dihydroorotate <=> Orotate. (S)-Dihydroorotate + Quinone <=> Orotate + Hydroquinone (R01868, EC 1.3.5.2). Catalysed by dihydroorotate dehydrogenase: BCS7_01675, BCS7_08950.
Step 5: Orotate + 5-Phospho-alpha-D-ribose 1-diphosphate <=> Orotidine 5'-phosphate. Orotidine 5'-phosphate + Diphosphate <=> Orotate + 5-Phospho-alpha-D-ribose 1-diphosphate (R01870, EC 2.4.2.10). Catalysed by orotate phosphoribosyltransferase: pyrE (BCS7_00520), BCS7_01680.
Step 6: Orotidine 5'-phosphate <=> UMP. Orotidine 5'-phosphate <=> UMP + CO2 (R00965, EC 4.1.1.23). Catalysed by orotidine-5'-phosphate decarboxylase: BCS7_11885.

## Reaction sequence 26
Step 1: Acetyl-CoA + Oxaloacetate <=> Citrate. Reaction R00351 (gltA), as in step 1 of reaction sequence 4.
Step 2: Citrate <=> cis-Aconitate. Reaction R01325 (BCS7_17820, BCS7_11930), as in step 2 of reaction sequence 4.
Step 3: cis-Aconitate <=> Isocitrate. Reaction R01900 (BCS7_17820, BCS7_11930), as in step 2 of reaction sequence 4.
Step 4: Isocitrate <=> Glyoxylate. Isocitrate <=> Succinate + Glyoxylate (R00479, EC 4.1.3.1). Catalysed by isocitrate/methylisocitrate lyase: BCS7_18820.
Step 5: Acetyl-CoA + Glyoxylate <=> (S)-Malate. (S)-Malate + CoA <=> Acetyl-CoA + H2O + Glyoxylate (R00472, EC 2.3.3.9). Catalysed by malate synthase: BCS7_18825.
Step 6: (S)-Malate <=> Oxaloacetate. Reaction R00342 (BCS7_02830), as in step 10 of reaction sequence 4.

## Reaction sequence 27
Step 1: UDP-glucose <=> UDP-glucuronate. UDP-glucose + H2O + 2 NAD+ <=> UDP-glucuronate + 2 NADH + 2 H+ (R00286, EC 1.1.1.22). Catalysed by UDPglucose 6-dehydrogenase: BCS7_14900.
Step 2: UDP-glucuronate <=> UDP-L-Ara4O. UDP-glucuronate + NAD+ <=> UDP-L-Ara4O + CO2 + NADH + H+ (R07658, EC 1.1.1.305). Catalysed by UDP-4-amino-4-deoxy-L-arabinose formyltransferase / UDP-glucuronic acid dehydrogenase (UDP-4-keto-hexauronic acid decarboxylating): BCS7_14885.
Step 3: UDP-L-Ara4O <=> UDP-L-Ara4N. UDP-L-Ara4O + L-Glutamate <=> UDP-L-Ara4N + 2-Oxoglutarate (R07659, EC 2.6.1.87). Catalysed by UDP-4-amino-4-deoxy-L-arabinose-oxoglutarate aminotransferase: BCS7_14895.
Step 4: UDP-L-Ara4N <=> UDP-L-Ara4FN. 10-Formyltetrahydrofolate + UDP-L-Ara4N <=> Tetrahydrofolate + UDP-L-Ara4FN (R07660, EC 2.1.2.13). Catalysed by UDP-4-amino-4-deoxy-L-arabinose formyltransferase / UDP-glucuronic acid dehydrogenase (UDP-4-keto-hexauronic acid decarboxylating): BCS7_14885.
Step 5: UDP-L-Ara4FN <=> Undecaprenyl phosphate alpha-L-Ara4FN. UDP-L-Ara4FN + di-trans,poly-cis-Undecaprenyl phosphate <=> Undecaprenyl phosphate alpha-L-Ara4FN + UDP (R07661, EC 2.4.2.53). Catalysed by undecaprenyl-phosphate 4-deoxy-4-formamido-L-arabinose transferase: BCS7_14890.
Step 6: Undecaprenyl phosphate alpha-L-Ara4FN <=> Undecaprenyl phosphate alpha-L-Ara4N. Undecaprenyl phosphate alpha-L-Ara4FN + H2O <=> Undecaprenyl phosphate alpha-L-Ara4N + Formate (R07662, EC 3.5.1.-). Catalysed by undecaprenyl phosphate-alpha-L-ara4FN deformylase: BCS7_14880.

## Reaction sequence 28
Step 1: UDP <=> dUDP. Reaction R02018 (BCS7_05720, BCS7_15885, BCS7_05715, BCS7_15890), as in step 7 of reaction sequence 17.
Step 2: dUDP <=> dUTP. Reaction R02331 (BCS7_15295), as in step 8 of reaction sequence 17.
Step 3: dUTP <=> dUMP. dUTP + H2O <=> dUMP + Diphosphate (R02100, EC 3.6.1.23). Catalysed by dUTP diphosphatase: BCS7_00530.
Step 4: dUMP <=> dTMP. dUMP + 5,10-Methylenetetrahydrofolate <=> Dihydrofolate + dTMP (R02101, EC 2.1.1.45). Catalysed by thymidylate synthase: BCS7_04795.
Step 5: dTMP <=> dTDP. ATP + dTMP <=> ADP + dTDP (R02094, EC 2.7.4.9). Catalysed by dTMP kinase: BCS7_12525.
Step 6: dTDP <=> dTTP. ATP + dTDP <=> ADP + dTTP (R02093, EC 2.7.4.6). Catalysed by nucleoside-diphosphate kinase: BCS7_15295.

## Reaction sequence 29
Step 1: L-Glutamate <=> N-Acetyl-L-glutamate. Acetyl-CoA + L-Glutamate <=> CoA + N-Acetyl-L-glutamate (R00259, EC 2.3.1.1). Catalysed by amino-acid N-acetyltransferase: BCS7_04840.
Step 2: N-Acetyl-L-glutamate <=> N-Acetyl-L-glutamate 5-phosphate. ATP + N-Acetyl-L-glutamate <=> ADP + N-Acetyl-L-glutamate 5-phosphate (R02649, EC 2.7.2.8). Catalysed by acetylglutamate kinase: BCS7_00765.
Step 3: N-Acetyl-L-glutamate 5-phosphate <=> N-Acetyl-L-glutamate 5-semialdehyde. N-Acetyl-L-glutamate 5-semialdehyde + Orthophosphate + NADP+ <=> N-Acetyl-L-glutamate 5-phosphate + NADPH + H+ (R03443, EC 1.2.1.38). Catalysed by N-acetyl-gamma-glutamyl-phosphate reductase: BCS7_00760.
Step 4: N-Acetyl-L-glutamate 5-semialdehyde <=> N-Acetylornithine. N-Acetylornithine + 2-Oxoglutarate <=> N-Acetyl-L-glutamate 5-semialdehyde + L-Glutamate (R02283, EC 2.6.1.11). Catalysed by acetylornithine/N-succinyldiaminopimelate aminotransferase: argD.
Step 5: N-Acetylornithine <=> L-Ornithine. N-Acetylornithine + H2O <=> Acetate + L-Ornithine (R00669, EC 3.5.1.16). Catalysed by acetylornithine deacetylase: BCS7_00755.

## Reaction sequence 30
Step 1: UMP <=> UDP. ATP + UMP <=> ADP + UDP (R00158, EC 2.7.4.22). Catalysed by uridylate kinase: BCS7_05010.
Step 2: UDP <=> UTP. ATP + UDP <=> ADP + UTP (R00156, EC 2.7.4.6). Catalysed by nucleoside-diphosphate kinase: BCS7_15295.
Step 3: UTP <=> CTP. ATP + UTP + Ammonia <=> ADP + Orthophosphate + CTP (R00571, EC 6.3.4.2). Catalysed by CTP synthase: pyrG (BCS7_17065). Alternatively: ATP + UTP + L-Glutamine + H2O <=> ADP + Orthophosphate + CTP + L-Glutamate (R00573, EC 6.3.4.2). Catalysed by CTP synthase: pyrG.
Step 4: CTP <=> CDP. ATP + CDP <=> ADP + CTP (R00570, EC 2.7.4.6). Catalysed by nucleoside-diphosphate kinase: BCS7_15295.

## Reaction sequence 31
Step 1: D-Glucuronate <=> D-Fructuronate (R01482, EC 5.3.1.12). Catalysed by glucuronate isomerase: BCS7_02700.
Step 2: D-Fructuronate <=> D-Mannonate. D-Mannonate + NAD+ <=> D-Fructuronate + NADH + H+ (R02454, EC 1.1.1.57). Catalysed by fructuronate reductase: BCS7_03515, BCS7_04120.
Step 3: D-Mannonate <=> 2-Dehydro-3-deoxy-D-gluconate. D-Mannonate <=> 2-Dehydro-3-deoxy-D-gluconate + H2O (R05606, EC 4.2.1.8). Catalysed by mannonate dehydratase: BCS7_05190; mannonate dehydratase: BCS7_00745, BCS7_04105.
Step 4: 2-Dehydro-3-deoxy-D-gluconate <=> 2-Dehydro-3-deoxy-6-phospho-D-gluconate. ATP + 2-Dehydro-3-deoxy-D-gluconate <=> ADP + 2-Dehydro-3-deoxy-6-phospho-D-gluconate (R01541, EC 2.7.1.45). Catalysed by 2-dehydro-3-deoxygluconokinase: BCS7_20795.
Step 5: 2-Dehydro-3-deoxy-6-phospho-D-gluconate <=> Pyruvate + D-Glyceraldehyde 3-phosphate. 2-Dehydro-3-deoxy-6-phospho-D-gluconate <=> D-Glyceraldehyde 3-phosphate + Pyruvate (R05605, EC 4.1.2.14). Catalysed by 2-dehydro-3-deoxyphosphogluconate aldolase / (4S)-4-hydroxy-2-oxoglutarate aldolase: BCS7_09180.

## Reaction sequence 32
Step 1: Sedoheptulose 7-phosphate <=> D-glycero-beta-D-manno-Heptose 7-phosphate (R05645, EC 5.3.1.28). Catalysed by D-sedoheptulose 7-phosphate isomerase: gmhA (BCS7_16555).
Step 2: D-glycero-beta-D-manno-Heptose 7-phosphate <=> D-glycero-beta-D-manno-Heptose 1,7-bisphosphate. ATP + D-glycero-beta-D-manno-Heptose 7-phosphate <=> ADP + D-glycero-beta-D-manno-Heptose 1,7-bisphosphate (R05646, EC 2.7.1.167). Catalysed by D-beta-D-heptose 7-phosphate kinase / D-beta-D-heptose 1-phosphate adenosyltransferase: BCS7_17165.
Step 3: D-glycero-beta-D-manno-Heptose 1,7-bisphosphate <=> D-glycero-beta-D-manno-Heptose 1-phosphate. D-glycero-beta-D-manno-Heptose 1,7-bisphosphate + H2O <=> D-glycero-beta-D-manno-Heptose 1-phosphate + Orthophosphate (R05647, EC 3.1.3.82). Catalysed by D-glycero-D-manno-heptose 1,7-bisphosphate phosphatase: BCS7_16860.
Step 4: D-glycero-beta-D-manno-Heptose 1-phosphate <=> ADP-D-glycero-beta-D-manno-heptose. ATP + D-glycero-beta-D-manno-Heptose 1-phosphate <=> Diphosphate + ADP-D-glycero-beta-D-manno-heptose (R05644, EC 2.7.7.70). Catalysed by D-beta-D-heptose 7-phosphate kinase / D-beta-D-heptose 1-phosphate adenosyltransferase: BCS7_17165.
Step 5: ADP-D-glycero-beta-D-manno-heptose <=> ADP-L-glycero-beta-D-manno-heptose (R05176, EC 5.1.3.20). Catalysed by ADP-L-glycero-D-manno-heptose 6-epimerase: rfaD (BCS7_00645).

## Reaction sequence 33
Step 1: L-Valine <=> 3-Methyl-2-oxobutanoic acid. Reaction R01214 (BCS7_13830, BCS7_20150), as in step 5 of reaction sequence 7.
Step 2: 3-Methyl-2-oxobutanoic acid <=> 2-Dehydropantoate. 5,10-Methylenetetrahydrofolate + 3-Methyl-2-oxobutanoic acid + H2O <=> Tetrahydrofolate + 2-Dehydropantoate (R01226, EC 2.1.2.11). Catalysed by 3-methyl-2-oxobutanoate hydroxymethyltransferase: panB (BCS7_15810).
Step 3: 2-Dehydropantoate <=> (R)-Pantoate. (R)-Pantoate + NADP+ <=> 2-Dehydropantoate + NADPH + H+ (R02472, EC 1.1.1.169). Catalysed by 2-dehydropantoate 2-reductase: BCS7_07335.
Step 4: New starting compound: L-Aspartate <=> beta-Alanine. L-Aspartate <=> beta-Alanine + CO2 (R00489, EC 4.1.1.11). Catalysed by aspartate 1-decarboxylase: BCS7_15820.
Step 5: (R)-Pantoate + beta-Alanine <=> Pantothenate. ATP + (R)-Pantoate + beta-Alanine <=> AMP + Diphosphate + Pantothenate (R02473, EC 6.3.2.1). Catalysed by pantoate--beta-alanine ligase: panC (BCS7_15815).

## Reaction sequence 34
Step 1: Pantothenate <=> D-4'-Phosphopantothenate. ATP + Pantothenate <=> ADP + D-4'-Phosphopantothenate (R03018, EC 2.7.1.33). Catalysed by type I pantothenate kinase: BCS7_00900.
Step 2: D-4'-Phosphopantothenate <=> (R)-4'-Phosphopantothenoyl-L-cysteine. CTP + D-4'-Phosphopantothenate + L-Cysteine <=> CMP + Diphosphate + (R)-4'-Phosphopantothenoyl-L-cysteine (R04231, EC 6.3.2.5). Catalysed by phosphopantothenoylcysteine decarboxylase / phosphopantothenate---cysteine ligase: BCS7_00535.
Step 3: (R)-4'-Phosphopantothenoyl-L-cysteine <=> Pantetheine 4'-phosphate. (R)-4'-Phosphopantothenoyl-L-cysteine <=> Pantetheine 4'-phosphate + CO2 (R03269, EC 4.1.1.36). Catalysed by phosphopantothenoylcysteine decarboxylase / phosphopantothenate---cysteine ligase: BCS7_00535.
Step 4: Pantetheine 4'-phosphate <=> Dephospho-CoA. ATP + Pantetheine 4'-phosphate <=> Diphosphate + Dephospho-CoA (R03035, EC 2.7.7.3). Catalysed by pantetheine-phosphate adenylyltransferase: coaD (BCS7_00570).
Step 5: Dephospho-CoA <=> CoA. ATP + Dephospho-CoA <=> ADP + CoA (R00130, EC 2.7.1.24). Catalysed by dephospho-CoA kinase: coaE (BCS7_17930).

## Reaction sequence 35
Step 1: Ascorbate <=> L-Ascorbate 6-phosphate. Protein N(pi)-phospho-L-histidine + Ascorbate <=> Protein histidine + L-Ascorbate 6-phosphate (R07671, EC 2.7.1.194). Catalysed by ascorbate PTS system EIIA or EIIAB component: BCS7_10080, cmtB (BCS7_17795), BCS7_19655; ascorbate PTS system EIIB component: BCS7_10095, BCS7_17800, BCS7_19650; ascorbate PTS system EIIC component: BCS7_10090, BCS7_17805, BCS7_19645.
Step 2: L-Ascorbate 6-phosphate <=> 3-Dehydro-L-gulonate 6-phosphate. L-Ascorbate 6-phosphate + H2O <=> 3-Dehydro-L-gulonate 6-phosphate (R07677, EC 3.1.1.-). Catalysed by L-ascorbate 6-phosphate lactonase: BCS7_19640.
Step 3: 3-Dehydro-L-gulonate 6-phosphate <=> L-Xylulose 5-phosphate. 3-Dehydro-L-gulonate 6-phosphate + H+ <=> L-Xylulose 5-phosphate + CO2 (R07125, EC 4.1.1.85). Catalysed by 3-dehydro-L-gulonate-6-phosphate decarboxylase: ulaD (BCS7_19660).
Step 4: L-Xylulose 5-phosphate <=> L-Ribulose 5-phosphate. L-Ribulose 5-phosphate <=> L-Xylulose 5-phosphate (R03244, EC 5.1.3.22). Catalysed by L-ribulose-5-phosphate 3-epimerase: BCS7_19665.
Step 5: L-Ribulose 5-phosphate <=> D-Xylulose 5-phosphate (R05850, EC 5.1.3.4). Catalysed by L-ribulose-5-phosphate 4-epimerase: araD (BCS7_19670).

## Reaction sequence 36
Step 1: Nitrate <=> Nitrite. Nitrite + Acceptor + H2O <=> Nitrate + Reduced acceptor (R00798, EC 1.7.99.-). Catalysed by nitrate reductase / nitrite oxidoreductase, alpha subunit: narZ (BCS7_11515); nitrate reductase / nitrite oxidoreductase, beta subunit: narH (BCS7_11510); assimilatory nitrate reductase catalytic subunit: BCS7_13960; nitrate reductase (cytochrome): BCS7_12110; nitrate reductase (cytochrome), electron transfer subunit: napB (BCS7_12125). Alternatively: Nitrate + Hydroquinone <=> Nitrite + Quinone + H2O (R09497, EC 1.7.5.1). Catalysed by nitrate reductase / nitrite oxidoreductase, alpha subunit: narZ; nitrate reductase / nitrite oxidoreductase, beta subunit: narH. Alternatively: 2 Ferrocytochrome + Nitrate <=> 2 Ferricytochrome + Nitrite + H2O (R03071, EC 1.9.6.1). Catalysed by nitrate reductase (cytochrome): BCS7_12110.
Step 2: Nitrite <=> Ammonia. Ammonia + 3 NAD+ + 2 H2O <=> Nitrite + 3 NADH + 3 H+ (R00787, EC 1.7.1.15, 1.7.1.4). Catalysed by nitrite reductase [NAD(P)H]: BCS7_13965; nitrite reductase (NADH) large subunit: BCS7_19315; nitrite reductase (NADH) small subunit: nirD (BCS7_19320). Alternatively: Ammonia + 2 H2O + 6 Ferricytochrome c <=> Nitrite + 6 Ferrocytochrome c + 6 H+ (R05712, EC 1.7.2.2). Catalysed by nitrite reductase (cytochrome c-552): nrfA (BCS7_12210).

## Reaction sequence 37
Step 1: D-Galacturonate <=> D-Tagaturonate (R01983, EC 5.3.1.12). Catalysed by glucuronate isomerase: BCS7_02700.
Step 2: D-Tagaturonate <=> D-Altronate. D-Altronate + NAD+ <=> D-Tagaturonate + NADH + H+ (R02555, EC 1.1.1.58). Catalysed by tagaturonate reductase: BCS7_02705.
Step 3: D-Altronate <=> 2-Dehydro-3-deoxy-D-gluconate. D-Altronate <=> 2-Dehydro-3-deoxy-D-gluconate + H2O (R01540, EC 4.2.1.7). Catalysed by altronate hydrolase: BCS7_02710.
Step 4: 2-Dehydro-3-deoxy-D-gluconate <=> 2-Dehydro-3-deoxy-6-phospho-D-gluconate. Reaction R01541 (BCS7_20795), as in step 4 of reaction sequence 31.
Step 5: 2-Dehydro-3-deoxy-6-phospho-D-gluconate <=> Pyruvate + D-Glyceraldehyde 3-phosphate. Reaction R05605 (BCS7_09180), as in step 5 of reaction sequence 31.

## Reaction sequence 38
Step 1: GTP <=> (8S)-3',8-Cyclo-7,8-dihydroguanosine 5'-triphosphate. GTP + S-Adenosyl-L-methionine + Reduced acceptor <=> (8S)-3',8-Cyclo-7,8-dihydroguanosine 5'-triphosphate + 5'-Deoxyadenosine + L-Methionine + Acceptor (R09394, EC 4.1.99.22). Catalysed by GTP 3',8-cyclase: moaA (BCS7_07600).
Step 2: (8S)-3',8-Cyclo-7,8-dihydroguanosine 5'-triphosphate <=> Precursor Z. (8S)-3',8-Cyclo-7,8-dihydroguanosine 5'-triphosphate + H2O <=> Precursor Z + Diphosphate (R11372, EC 4.6.1.17). Catalysed by cyclic pyranopterin monophosphate synthase: moaC (BCS7_07610).
Step 3: Precursor Z <=> Molybdopterin. Precursor Z + 2 Thiocarboxy-[sulfur-carrier protein] <=> Molybdopterin + 2 Sulfur-carrier protein (R09395, EC 2.8.1.12). Catalysed by molybdopterin synthase catalytic subunit: moaE (BCS7_07620).
Step 4: Molybdopterin <=> Adenylated molybdopterin. ATP + Molybdopterin <=> Diphosphate + Adenylated molybdopterin (R09726, EC 2.7.7.75). Catalysed by molybdopterin adenylyltransferase: mogA (BCS7_18330).
Step 5: Adenylated molybdopterin <=> Molybdoenzyme molybdenum cofactor. Adenylated molybdopterin + Molybdate <=> Molybdoenzyme molybdenum cofactor + AMP + H2O (R09735, EC 2.10.1.1). Catalysed by molybdopterin molybdotransferase: BCS7_07490.

## Reaction sequence 39
Step 1: IMP <=> N6-(1,2-Dicarboxyethyl)-AMP. GTP + IMP + L-Aspartate <=> GDP + Orthophosphate + N6-(1,2-Dicarboxyethyl)-AMP (R01135, EC 6.3.4.4). Catalysed by adenylosuccinate synthase: BCS7_18540.
Step 2: N6-(1,2-Dicarboxyethyl)-AMP <=> AMP. N6-(1,2-Dicarboxyethyl)-AMP <=> Fumarate + AMP (R01083, EC 4.3.2.2). Catalysed by adenylosuccinate lyase: BCS7_09640.
Step 3: AMP <=> ADP. ATP + AMP <=> 2 ADP (R00127, EC 2.7.4.3). Catalysed by adenylate kinase: adk (BCS7_05625).
Step 4: ADP <=> ATP. ATP + NDP <=> ADP + Nucleoside triphosphate (R00331, EC 2.7.4.6). Catalysed by nucleoside-diphosphate kinase: BCS7_15295.

## Reaction sequence 40
Step 1: D-Ribulose 5-phosphate <=> D-Arabinose 5-phosphate. D-Arabinose 5-phosphate <=> D-Ribulose 5-phosphate (R01530, EC 5.3.1.13). Catalysed by arabinose-5-phosphate isomerase: BCS7_01445.
Step 2: D-Arabinose 5-phosphate <=> 3-Deoxy-D-manno-octulosonate 8-phosphate. 3-Deoxy-D-manno-octulosonate 8-phosphate + Orthophosphate <=> Phosphoenolpyruvate + D-Arabinose 5-phosphate + H2O (R03254, EC 2.5.1.55). Catalysed by 2-dehydro-3-deoxyphosphooctonate aldolase (KDO 8-P synthase): BCS7_10770.

Name of this pathway: Metabolic pathways - Pectobacterium odoriferum
KEGG pathway pcv01100
